A KEGG organism pathway
Organism: Plasmodium coatneyi (Eukaryotes > Protists > Alveolates > Apicomplexans) (part 1 of 3)
Projected from a reference pathway through KEGG orthologs, so not all of it need apply to this organism.

## Reaction sequence 1
1) Acetyl-[acyl-carrier protein] + Malonyl-[acyl-carrier protein] <=> Acetoacetyl-[acp]. Acetyl-[acyl-carrier protein] + Malonyl-[acyl-carrier protein] <=> Acetoacetyl-[acp] + CO2 + Acyl-carrier protein (R04355, EC 2.3.1.179). Catalysed by 3-oxoacyl-[acyl-carrier-protein] synthase II: PCOAH_00034210.
2) Acetoacetyl-[acp] <=> (3R)-3-Hydroxybutanoyl-[acyl-carrier protein]. (3R)-3-Hydroxybutanoyl-[acyl-carrier protein] + NADP+ <=> Acetoacetyl-[acp] + NADPH + H+ (R04533, EC 1.1.1.100). Catalysed by 3-oxoacyl-[acyl-carrier protein] reductase: PCOAH_00016910.
3) (3R)-3-Hydroxybutanoyl-[acyl-carrier protein] <=> But-2-enoyl-[acyl-carrier protein]. (3R)-3-Hydroxybutanoyl-[acyl-carrier protein] <=> But-2-enoyl-[acyl-carrier protein] + H2O (R04428, EC 4.2.1.59). Catalysed by 3-hydroxyacyl-[acyl-carrier-protein] dehydratase: PCOAH_00043560.
4) But-2-enoyl-[acyl-carrier protein] <=> Butyryl-[acp]. Butyryl-[acp] + NAD+ <=> But-2-enoyl-[acyl-carrier protein] + NADH + H+ (R04429, EC 1.3.1.9). Catalysed by enoyl-[acyl-carrier protein] reductase I: PCOAH_00035280. Alternatively: Butyryl-[acp] + NADP+ <=> But-2-enoyl-[acyl-carrier protein] + NADPH + H+ (R04430, EC 1.3.1.10). Catalysed by enoyl-[acyl-carrier protein] reductase I: PCOAH_00035280.
5) Butyryl-[acp] + Malonyl-[acyl-carrier protein] <=> 3-Oxohexanoyl-[acp]. Butyryl-[acp] + Malonyl-[acyl-carrier protein] <=> 3-Oxohexanoyl-[acp] + CO2 + Acyl-carrier protein (R04952, EC 2.3.1.179). Catalysed by 3-oxoacyl-[acyl-carrier-protein] synthase II: PCOAH_00034210.
6) 3-Oxohexanoyl-[acp] <=> (3R)-3-Hydroxyhexanoyl-[acyl-carrier protein]. (3R)-3-Hydroxyhexanoyl-[acyl-carrier protein] + NADP+ <=> 3-Oxohexanoyl-[acp] + NADPH + H+ (R04953, EC 1.1.1.100). Catalysed by 3-oxoacyl-[acyl-carrier protein] reductase: PCOAH_00016910.
7) (3R)-3-Hydroxyhexanoyl-[acyl-carrier protein] <=> trans-Hex-2-enoyl-[acp]. (3R)-3-Hydroxyhexanoyl-[acyl-carrier protein] <=> trans-Hex-2-enoyl-[acp] + H2O (R04954, EC 4.2.1.59). Catalysed by 3-hydroxyacyl-[acyl-carrier-protein] dehydratase: PCOAH_00043560.
8) trans-Hex-2-enoyl-[acp] <=> Hexanoyl-[acp]. Hexanoyl-[acp] + NAD+ <=> trans-Hex-2-enoyl-[acp] + NADH + H+ (R04955, EC 1.3.1.9). Catalysed by enoyl-[acyl-carrier protein] reductase I: PCOAH_00035280. Alternatively: Hexanoyl-[acp] + NADP+ <=> trans-Hex-2-enoyl-[acp] + NADPH + H+ (R04956, EC 1.3.1.10). Catalysed by enoyl-[acyl-carrier protein] reductase I: PCOAH_00035280.
9) Hexanoyl-[acp] + Malonyl-[acyl-carrier protein] <=> 3-Oxooctanoyl-[acp]. Hexanoyl-[acp] + Malonyl-[acyl-carrier protein] <=> 3-Oxooctanoyl-[acp] + CO2 + Acyl-carrier protein (R04957, EC 2.3.1.179). Catalysed by 3-oxoacyl-[acyl-carrier-protein] synthase II: PCOAH_00034210.
10) 3-Oxooctanoyl-[acp] <=> (3R)-3-Hydroxyoctanoyl-[acyl-carrier protein]. (3R)-3-Hydroxyoctanoyl-[acyl-carrier protein] + NADP+ <=> 3-Oxooctanoyl-[acp] + NADPH + H+ (R04536, EC 1.1.1.100). Catalysed by 3-oxoacyl-[acyl-carrier protein] reductase: PCOAH_00016910.
11) (3R)-3-Hydroxyoctanoyl-[acyl-carrier protein] <=> trans-Oct-2-enoyl-[acp]. (3R)-3-Hydroxyoctanoyl-[acyl-carrier protein] <=> trans-Oct-2-enoyl-[acp] + H2O (R04537, EC 4.2.1.59). Catalysed by 3-hydroxyacyl-[acyl-carrier-protein] dehydratase: PCOAH_00043560.
12) trans-Oct-2-enoyl-[acp] <=> Octanoyl-[acp]. Octanoyl-[acp] + NAD+ <=> trans-Oct-2-enoyl-[acp] + NADH + H+ (R04958, EC 1.3.1.9). Catalysed by enoyl-[acyl-carrier protein] reductase I: PCOAH_00035280. Alternatively: Octanoyl-[acp] + NADP+ <=> trans-Oct-2-enoyl-[acp] + NADPH + H+ (R04959, EC 1.3.1.10). Catalysed by enoyl-[acyl-carrier protein] reductase I: PCOAH_00035280.
13) Octanoyl-[acp] + Malonyl-[acyl-carrier protein] <=> 3-Oxodecanoyl-[acp]. Octanoyl-[acp] + Malonyl-[acyl-carrier protein] <=> 3-Oxodecanoyl-[acp] + CO2 + Acyl-carrier protein (R04960, EC 2.3.1.179). Catalysed by 3-oxoacyl-[acyl-carrier-protein] synthase II: PCOAH_00034210.
14) 3-Oxodecanoyl-[acp] <=> (3R)-3-Hydroxydecanoyl-[acyl-carrier protein]. (3R)-3-Hydroxydecanoyl-[acyl-carrier protein] + NADP+ <=> 3-Oxodecanoyl-[acp] + NADPH (R04534, EC 1.1.1.100). Catalysed by 3-oxoacyl-[acyl-carrier protein] reductase: PCOAH_00016910.
15) (3R)-3-Hydroxydecanoyl-[acyl-carrier protein] <=> trans-Dec-2-enoyl-[acp]. (3R)-3-Hydroxydecanoyl-[acyl-carrier protein] <=> trans-Dec-2-enoyl-[acp] + H2O (R04535, EC 4.2.1.59). Catalysed by 3-hydroxyacyl-[acyl-carrier-protein] dehydratase: PCOAH_00043560.
16) trans-Dec-2-enoyl-[acp] <=> Decanoyl-[acp]. Decanoyl-[acp] + NAD+ <=> trans-Dec-2-enoyl-[acp] + NADH + H+ (R04961, EC 1.3.1.9). Catalysed by enoyl-[acyl-carrier protein] reductase I: PCOAH_00035280. Alternatively: Decanoyl-[acp] + NADP+ <=> trans-Dec-2-enoyl-[acp] + NADPH + H+ (R04962, EC 1.3.1.10). Catalysed by enoyl-[acyl-carrier protein] reductase I: PCOAH_00035280.
17) Decanoyl-[acp] + Malonyl-[acyl-carrier protein] <=> 3-Oxododecanoyl-[acp]. Decanoyl-[acp] + Malonyl-[acyl-carrier protein] <=> 3-Oxododecanoyl-[acp] + CO2 + Acyl-carrier protein (R04963, EC 2.3.1.179). Catalysed by 3-oxoacyl-[acyl-carrier-protein] synthase II: PCOAH_00034210.
18) 3-Oxododecanoyl-[acp] <=> (3R)-3-Hydroxydodecanoyl-[acyl-carrier protein]. (3R)-3-Hydroxydodecanoyl-[acyl-carrier protein] + NADP+ <=> 3-Oxododecanoyl-[acp] + NADPH + H+ (R04964, EC 1.1.1.100). Catalysed by 3-oxoacyl-[acyl-carrier protein] reductase: PCOAH_00016910.
19) (3R)-3-Hydroxydodecanoyl-[acyl-carrier protein] <=> trans-Dodec-2-enoyl-[acp]. (3R)-3-Hydroxydodecanoyl-[acyl-carrier protein] <=> trans-Dodec-2-enoyl-[acp] + H2O (R04965, EC 4.2.1.59). Catalysed by 3-hydroxyacyl-[acyl-carrier-protein] dehydratase: PCOAH_00043560.
20) trans-Dodec-2-enoyl-[acp] <=> Dodecanoyl-[acyl-carrier protein]. Dodecanoyl-[acyl-carrier protein] + NAD+ <=> trans-Dodec-2-enoyl-[acp] + NADH + H+ (R04724, EC 1.3.1.9). Catalysed by enoyl-[acyl-carrier protein] reductase I: PCOAH_00035280. Alternatively: Dodecanoyl-[acyl-carrier protein] + NADP+ <=> trans-Dodec-2-enoyl-[acp] + NADPH + H+ (R04725, EC 1.3.1.10). Catalysed by enoyl-[acyl-carrier protein] reductase I: PCOAH_00035280.
21) Dodecanoyl-[acyl-carrier protein] + Malonyl-[acyl-carrier protein] <=> 3-Oxotetradecanoyl-[acp]. Dodecanoyl-[acyl-carrier protein] + Malonyl-[acyl-carrier protein] <=> 3-Oxotetradecanoyl-[acp] + CO2 + Acyl-carrier protein (R04726, EC 2.3.1.179). Catalysed by 3-oxoacyl-[acyl-carrier-protein] synthase II: PCOAH_00034210.
22) 3-Oxotetradecanoyl-[acp] <=> (3R)-3-Hydroxytetradecanoyl-[acyl-carrier protein]. (3R)-3-Hydroxytetradecanoyl-[acyl-carrier protein] + NADP+ <=> 3-Oxotetradecanoyl-[acp] + NADPH + H+ (R04566, EC 1.1.1.100). Catalysed by 3-oxoacyl-[acyl-carrier protein] reductase: PCOAH_00016910.
23) (3R)-3-Hydroxytetradecanoyl-[acyl-carrier protein] <=> trans-Tetradec-2-enoyl-[acp]. (3R)-3-Hydroxytetradecanoyl-[acyl-carrier protein] <=> trans-Tetradec-2-enoyl-[acp] + H2O (R04568, EC 4.2.1.59). Catalysed by 3-hydroxyacyl-[acyl-carrier-protein] dehydratase: PCOAH_00043560.
24) trans-Tetradec-2-enoyl-[acp] <=> Tetradecanoyl-[acp]. Tetradecanoyl-[acp] + NAD+ <=> trans-Tetradec-2-enoyl-[acp] + NADH + H+ (R04966, EC 1.3.1.9). Catalysed by enoyl-[acyl-carrier protein] reductase I: PCOAH_00035280. Alternatively: Tetradecanoyl-[acp] + NADP+ <=> trans-Tetradec-2-enoyl-[acp] + NADPH + H+ (R04967, EC 1.3.1.10). Catalysed by enoyl-[acyl-carrier protein] reductase I: PCOAH_00035280.
25) Tetradecanoyl-[acp] + Malonyl-[acyl-carrier protein] <=> 3-Oxohexadecanoyl-[acp]. Tetradecanoyl-[acp] + Malonyl-[acyl-carrier protein] <=> 3-Oxohexadecanoyl-[acp] + CO2 + Acyl-carrier protein (R04968, EC 2.3.1.179). Catalysed by 3-oxoacyl-[acyl-carrier-protein] synthase II: PCOAH_00034210.
26) 3-Oxohexadecanoyl-[acp] <=> (3R)-3-Hydroxypalmitoyl-[acyl-carrier protein]. (3R)-3-Hydroxypalmitoyl-[acyl-carrier protein] + NADP+ <=> 3-Oxohexadecanoyl-[acp] + NADPH + H+ (R04543, EC 1.1.1.100). Catalysed by 3-oxoacyl-[acyl-carrier protein] reductase: PCOAH_00016910.
27) (3R)-3-Hydroxypalmitoyl-[acyl-carrier protein] <=> trans-Hexadec-2-enoyl-[acp]. (3R)-3-Hydroxypalmitoyl-[acyl-carrier protein] <=> trans-Hexadec-2-enoyl-[acp] + H2O (R04544, EC 4.2.1.59). Catalysed by 3-hydroxyacyl-[acyl-carrier-protein] dehydratase: PCOAH_00043560.
28) trans-Hexadec-2-enoyl-[acp] <=> Hexadecanoyl-[acp]. Hexadecanoyl-[acp] + NAD+ <=> trans-Hexadec-2-enoyl-[acp] + NADH + H+ (R04969, EC 1.3.1.9). Catalysed by enoyl-[acyl-carrier protein] reductase I: PCOAH_00035280. Alternatively: Hexadecanoyl-[acp] + NADP+ <=> trans-Hexadec-2-enoyl-[acp] + NADPH + H+ (R04970, EC 1.3.1.10). Catalysed by enoyl-[acyl-carrier protein] reductase I: PCOAH_00035280.

## Reaction sequence 2
1) GTP <=> Formamidopyrimidine nucleoside triphosphate. GTP + H2O <=> Formamidopyrimidine nucleoside triphosphate (R00428, EC 3.5.4.16). Catalysed by GTP cyclohydrolase IA: PCOAH_00054580.
2) Formamidopyrimidine nucleoside triphosphate <=> 2,5-Diaminopyrimidine nucleoside triphosphate. Formamidopyrimidine nucleoside triphosphate + H2O <=> 2,5-Diaminopyrimidine nucleoside triphosphate + Formate (R05046, EC 3.5.4.16). Catalysed by GTP cyclohydrolase IA: PCOAH_00054580.
3) 2,5-Diaminopyrimidine nucleoside triphosphate <=> 2,5-Diamino-6-(5'-triphosphoryl-3',4'-trihydroxy-2'-oxopentyl)-amino-4-oxopyrimidine (R05048, EC 3.5.4.16). Catalysed by GTP cyclohydrolase IA: PCOAH_00054580.
4) 2,5-Diamino-6-(5'-triphosphoryl-3',4'-trihydroxy-2'-oxopentyl)-amino-4-oxopyrimidine <=> 7,8-Dihydroneopterin 3'-triphosphate. 7,8-Dihydroneopterin 3'-triphosphate + H2O <=> 2,5-Diamino-6-(5'-triphosphoryl-3',4'-trihydroxy-2'-oxopentyl)-amino-4-oxopyrimidine (R04639, EC 3.5.4.16). Catalysed by GTP cyclohydrolase IA: PCOAH_00054580.
5) 7,8-Dihydroneopterin 3'-triphosphate <=> 6-(Hydroxymethyl)-7,8-dihydropterin. 7,8-Dihydroneopterin 3'-triphosphate <=> 6-(Hydroxymethyl)-7,8-dihydropterin + Glycolaldehyde triphosphate (R11719, EC 4.1.2.60). Catalysed by dihydroneopterin triphosphate aldolase (PTPS-III) / 6-pyruvoyltetrahydropterin synthase: PCOAH_00034040.
6) 6-(Hydroxymethyl)-7,8-dihydropterin <=> 6-Hydroxymethyl-7,8-dihydropterin diphosphate. ATP + 6-(Hydroxymethyl)-7,8-dihydropterin <=> AMP + 6-Hydroxymethyl-7,8-dihydropterin diphosphate (R03503, EC 2.7.6.3). Catalysed by 2-amino-4-hydroxy-6-hydroxymethyldihydropteridine diphosphokinase / dihydropteroate synthase: PCOAH_00040120.
7) 6-Hydroxymethyl-7,8-dihydropterin diphosphate <=> Dihydropteroate. 6-Hydroxymethyl-7,8-dihydropterin diphosphate + 4-Aminobenzoate <=> Diphosphate + Dihydropteroate (R03067, EC 2.5.1.15). Catalysed by 2-amino-4-hydroxy-6-hydroxymethyldihydropteridine diphosphokinase / dihydropteroate synthase: PCOAH_00040120.
* Alternative to steps 6-7: 6-(Hydroxymethyl)-7,8-dihydropterin <=> Dihydropteroate. 6-(Hydroxymethyl)-7,8-dihydropterin + 4-Aminobenzoate <=> Dihydropteroate + H2O (R03066, EC 2.5.1.15). Catalysed by 2-amino-4-hydroxy-6-hydroxymethyldihydropteridine diphosphokinase / dihydropteroate synthase: PCOAH_00040120.
8) Dihydropteroate <=> Dihydrofolate. ATP + Dihydropteroate + L-Glutamate <=> ADP + Orthophosphate + Dihydrofolate (R02237, EC 6.3.2.12, 6.3.2.17). Catalysed by dihydrofolate synthase / folylpolyglutamate synthase: PCOAH_00043380.
9) Dihydrofolate <=> Tetrahydrofolate. Tetrahydrofolate + NAD+ <=> Dihydrofolate + NADH + H+ (R00936, EC 1.5.1.3). Catalysed by dihydrofolate reductase / thymidylate synthase: PCOAH_00012090. Alternatively: Tetrahydrofolate + NADP+ <=> Dihydrofolate + NADPH + H+ (R00939, EC 1.5.1.3). Catalysed by dihydrofolate reductase / thymidylate synthase: PCOAH_00012090.

## Reaction sequence 3
1) alpha-D-Glucose <=> alpha-D-Glucose 6-phosphate. ATP + alpha-D-Glucose <=> ADP + alpha-D-Glucose 6-phosphate (R01786, EC 2.7.1.1). Catalysed by hexokinase: PCOAH_00034420.
2) alpha-D-Glucose 6-phosphate <=> D-Fructose 6-phosphate (R13199, EC 5.3.1.9). Catalysed by glucose-6-phosphate isomerase: PCOAH_00007760.
3) D-Fructose 6-phosphate <=> D-Fructose 1,6-bisphosphate. ATP + D-Fructose 6-phosphate <=> ADP + D-Fructose 1,6-bisphosphate (R00756, EC 2.7.1.11). Catalysed by 6-phosphofructokinase: PCOAH_00017630.
4) D-Fructose 1,6-bisphosphate <=> Glycerone phosphate + D-Glyceraldehyde 3-phosphate (R01068, EC 4.1.2.13). Catalysed by fructose-bisphosphate aldolase, class I: PCOAH_00046700.
5) Glycerone phosphate <=> D-Glyceraldehyde 3-phosphate. D-Glyceraldehyde 3-phosphate <=> Glycerone phosphate (R01015, EC 5.3.1.1). Catalysed by triosephosphate isomerase (TIM): PCOAH_00021290, PCOAH_00047180.
6) D-Glyceraldehyde 3-phosphate <=> 3-Phospho-D-glyceroyl phosphate. D-Glyceraldehyde 3-phosphate + Orthophosphate + NAD+ <=> 3-Phospho-D-glyceroyl phosphate + NADH + H+ (R01061, EC 1.2.1.12). Catalysed by glyceraldehyde 3-phosphate dehydrogenase (phosphorylating): PCOAH_00044830.
7) 3-Phospho-D-glyceroyl phosphate <=> 3-Phospho-D-glycerate. ATP + 3-Phospho-D-glycerate <=> ADP + 3-Phospho-D-glyceroyl phosphate (R01512, EC 2.7.2.3). Catalysed by phosphoglycerate kinase: PCOAH_00016950.
8) 3-Phospho-D-glycerate <=> 2-Phospho-D-glycerate. 2-Phospho-D-glycerate <=> 3-Phospho-D-glycerate (R01518, EC 5.4.2.11). Catalysed by 2,3-bisphosphoglycerate-dependent phosphoglycerate mutase: PCOAH_00025180.
9) 2-Phospho-D-glycerate <=> Phosphoenolpyruvate. 2-Phospho-D-glycerate <=> Phosphoenolpyruvate + H2O (R00658, EC 4.2.1.11). Catalysed by enolase 1/2/3: PCOAH_00021850.
10) Phosphoenolpyruvate <=> Pyruvate. ATP + Pyruvate <=> ADP + Phosphoenolpyruvate (R00200, EC 2.7.1.40). Catalysed by pyruvate kinase: PCOAH_00013420, PCOAH_00034160.

## Reaction sequence 4
1) ADP <=> dADP. dADP + Thioredoxin disulfide + H2O <=> Thioredoxin + ADP (R02017, EC 1.17.4.1). Catalysed by ribonucleoside-diphosphate reductase subunit M1: PCOAH_00007630; ribonucleoside-diphosphate reductase subunit M2: PCOAH_00021880, PCOAH_00050780.
2) dADP <=> dATP. ATP + dADP <=> ADP + dATP (R01137, EC 2.7.4.6). Catalysed by nucleoside-diphosphate kinase: PCOAH_00032290, PCOAH_00036520.
3) New starting compound: GDP <=> dGDP. dGDP + Thioredoxin disulfide + H2O <=> GDP + Thioredoxin (R02019, EC 1.17.4.1). Catalysed by ribonucleoside-diphosphate reductase subunit M1: PCOAH_00007630; ribonucleoside-diphosphate reductase subunit M2: PCOAH_00021880, PCOAH_00050780.
4) dGDP <=> dGTP. ATP + dGDP <=> ADP + dGTP (R01857, EC 2.7.4.6). Catalysed by nucleoside-diphosphate kinase: PCOAH_00032290, PCOAH_00036520.
5) New starting compound: CDP <=> dCDP. dCDP + Thioredoxin disulfide + H2O <=> Thioredoxin + CDP (R02024, EC 1.17.4.1). Catalysed by ribonucleoside-diphosphate reductase subunit M1: PCOAH_00007630; ribonucleoside-diphosphate reductase subunit M2: PCOAH_00021880, PCOAH_00050780.
6) dCDP <=> dCTP. ATP + dCDP <=> ADP + dCTP (R02326, EC 2.7.4.6). Catalysed by nucleoside-diphosphate kinase: PCOAH_00032290, PCOAH_00036520.
7) New starting compound: UDP <=> dUDP. dUDP + Thioredoxin disulfide + H2O <=> Thioredoxin + UDP (R02018, EC 1.17.4.1). Catalysed by ribonucleoside-diphosphate reductase subunit M1: PCOAH_00007630; ribonucleoside-diphosphate reductase subunit M2: PCOAH_00021880, PCOAH_00050780.
8) dUDP <=> dUTP. ATP + dUDP <=> ADP + dUTP (R02331, EC 2.7.4.6). Catalysed by nucleoside-diphosphate kinase: PCOAH_00032290, PCOAH_00036520.

## Reaction sequence 5
1) Oxaloacetate + Acetyl-CoA <=> Citrate. Citrate + CoA <=> Acetyl-CoA + H2O + Oxaloacetate (R00351, EC 2.3.3.1). Catalysed by citrate synthase: PCOAH_00014760.
2) Citrate <=> Isocitrate. Citrate <=> cis-Aconitate + H2O (R01325, EC 4.2.1.3). Catalysed by aconitate hydratase: PCOAH_00041680. Then: Isocitrate <=> cis-Aconitate + H2O (R01900, EC 4.2.1.3). Catalysed by aconitate hydratase: PCOAH_00041680. Alternatively: Citrate <=> Isocitrate (R01324, EC 4.2.1.3). Catalysed by aconitate hydratase: PCOAH_00041680.
3) Isocitrate <=> 2-Oxoglutarate. Isocitrate + NADP+ <=> Oxalosuccinate + NADPH + H+ (R01899, EC 1.1.1.42). Catalysed by isocitrate dehydrogenase: PCOAH_00041320. Then: Oxalosuccinate <=> 2-Oxoglutarate + CO2 (R00268, EC 1.1.1.42). Catalysed by isocitrate dehydrogenase: PCOAH_00041320. Alternatively: Isocitrate + NADP+ <=> 2-Oxoglutarate + CO2 + NADPH + H+ (R00267, EC 1.1.1.42). Catalysed by isocitrate dehydrogenase: PCOAH_00041320.

## Reaction sequence 6
1) UDP <=> dUDP. Reaction R02018 (PCOAH_00007630, PCOAH_00021880, PCOAH_00050780), as in step 7 of reaction sequence 4.
2) dUDP <=> dUTP. Reaction R02331 (PCOAH_00032290, PCOAH_00036520), as in step 8 of reaction sequence 4.
3) dUTP <=> dUMP. dUTP + H2O <=> dUMP + Diphosphate (R02100, EC 3.6.1.23). Catalysed by dUTP diphosphatase: PCOAH_00026090.
4) dUMP <=> dTMP. dUMP + 5,10-Methylenetetrahydrofolate <=> Dihydrofolate + dTMP (R02101, EC 2.1.1.45). Catalysed by dihydrofolate reductase / thymidylate synthase: PCOAH_00012090.
5) dTMP <=> dTDP. ATP + dTMP <=> ADP + dTDP (R02094, EC 2.7.4.9). Catalysed by dTMP kinase: PCOAH_00051510.
6) dTDP <=> dTTP. ATP + dTDP <=> ADP + dTTP (R02093, EC 2.7.4.6). Catalysed by nucleoside-diphosphate kinase: PCOAH_00032290, PCOAH_00036520.

## Reaction sequence 7
1) IMP <=> Xanthosine 5'-phosphate. IMP + NAD+ + H2O <=> Xanthosine 5'-phosphate + NADH + H+ (R01130, EC 1.1.1.205). Catalysed by IMP dehydrogenase: PCOAH_00017110.
2) Xanthosine 5'-phosphate <=> GMP. ATP + Xanthosine 5'-phosphate + Ammonia <=> AMP + Diphosphate + GMP (R01230, EC 6.3.5.2). Catalysed by GMP synthase (glutamine-hydrolysing): PCOAH_00022230. Alternatively: ATP + Xanthosine 5'-phosphate + L-Glutamine + H2O <=> AMP + Diphosphate + GMP + L-Glutamate (R01231, EC 6.3.5.2). Catalysed by GMP synthase (glutamine-hydrolysing): PCOAH_00022230.
3) GMP <=> GDP. ATP + GMP <=> ADP + GDP (R00332, EC 2.7.4.8). Catalysed by guanylate kinase: PCOAH_00016300.
4) GDP <=> GTP. ATP + GDP <=> ADP + GTP (R00330, EC 2.7.4.6). Catalysed by nucleoside-diphosphate kinase: PCOAH_00032290, PCOAH_00036520.

## Reaction sequence 8
1) UMP <=> UDP. ATP + UMP <=> ADP + UDP (R00158, EC 2.7.4.14). Catalysed by UMP-CMP kinase: PCOAH_00003800.
2) UDP <=> UTP. ATP + UDP <=> ADP + UTP (R00156, EC 2.7.4.6). Catalysed by nucleoside-diphosphate kinase: PCOAH_00032290, PCOAH_00036520.
3) UTP <=> CTP. ATP + UTP + Ammonia <=> ADP + Orthophosphate + CTP (R00571, EC 6.3.4.2). Catalysed by CTP synthase: PCOAH_00050330. Alternatively: ATP + UTP + L-Glutamine + H2O <=> ADP + Orthophosphate + CTP + L-Glutamate (R00573, EC 6.3.4.2). Catalysed by CTP synthase: PCOAH_00050330.
4) CTP <=> CDP. ATP + CDP <=> ADP + CTP (R00570, EC 2.7.4.6). Catalysed by nucleoside-diphosphate kinase: PCOAH_00032290, PCOAH_00036520.

## Reaction sequence 9
1) IMP <=> N6-(1,2-Dicarboxyethyl)-AMP. GTP + IMP + L-Aspartate <=> GDP + Orthophosphate + N6-(1,2-Dicarboxyethyl)-AMP (R01135, EC 6.3.4.4). Catalysed by adenylosuccinate synthase: PCOAH_00033570.
2) N6-(1,2-Dicarboxyethyl)-AMP <=> AMP. N6-(1,2-Dicarboxyethyl)-AMP <=> Fumarate + AMP (R01083, EC 4.3.2.2). Catalysed by adenylosuccinate lyase: PCOAH_00008570.
3) AMP <=> ADP. ATP + AMP <=> 2 ADP (R00127, EC 2.7.4.3). Catalysed by adenylate kinase: PCOAH_00011400, PCOAH_00011820, PCOAH_00022600; adenylate kinase: PCOAH_00003750.
4) ADP <=> ATP. ATP + NDP <=> ADP + Nucleoside triphosphate (R00331, EC 2.7.4.6). Catalysed by nucleoside-diphosphate kinase: PCOAH_00032290, PCOAH_00036520.

## Reaction sequence 10
1) alpha-D-Glucose <=> alpha-D-Glucose 6-phosphate. Reaction R01786 (PCOAH_00034420), as in step 1 of reaction sequence 3.
2) alpha-D-Glucose 6-phosphate <=> D-Glucose 1-phosphate. D-Glucose 1-phosphate <=> alpha-D-Glucose 6-phosphate (R00959, EC 5.4.2.2). Catalysed by phosphoglucomutase: PCOAH_00022240.
3) D-Glucose 1-phosphate <=> UDP-glucose. UTP + D-Glucose 1-phosphate <=> Diphosphate + UDP-glucose (R00289, EC 2.7.7.64). Catalysed by UDP-sugar pyrophosphorylase: PCOAH_00029880.

## Reaction sequence 11
1) Ethanolamine <=> Ethanolamine phosphate. ATP + Ethanolamine <=> ADP + Ethanolamine phosphate (R01468, EC 2.7.1.82). Catalysed by ethanolamine kinase: PCOAH_00025750.
2) Ethanolamine phosphate <=> CDP-ethanolamine. CTP + Ethanolamine phosphate <=> Diphosphate + CDP-ethanolamine (R02038, EC 2.7.7.14). Catalysed by ethanolamine-phosphate cytidylyltransferase: PCOAH_00041110.
3) CDP-ethanolamine <=> Phosphatidylethanolamine. CDP-ethanolamine + 1,2-Diacyl-sn-glycerol <=> CMP + Phosphatidylethanolamine (R02057, EC 2.7.8.1). Catalysed by ethanolaminephosphotransferase: PCOAH_00034010.

## Reaction sequence 12
1) D-Mannose <=> D-Mannose 6-phosphate. ATP + D-Mannose <=> ADP + D-Mannose 6-phosphate (R01326, EC 2.7.1.1). Catalysed by hexokinase: PCOAH_00034420.
2) D-Mannose 6-phosphate <=> D-Mannose 1-phosphate (R01818, EC 5.4.2.8). Catalysed by phosphomannomutase: PCOAH_00015280.
3) D-Mannose 1-phosphate <=> GDP-mannose. GTP + D-Mannose 1-phosphate <=> Diphosphate + GDP-mannose (R00885, EC 2.7.7.13). Catalysed by mannose-1-phosphate guanylyltransferase: PCOAH_00049280.

## Reaction sequence 13
1) GDP-mannose <=> GDP-4-dehydro-6-deoxy-D-mannose. GDP-mannose <=> GDP-4-dehydro-6-deoxy-D-mannose + H2O (R00888, EC 4.2.1.47). Catalysed by GDPmannose 4,6-dehydratase: PCOAH_00039830.
2) GDP-4-dehydro-6-deoxy-D-mannose <=> GDP-L-fucose. GDP-L-fucose + NADP+ <=> GDP-4-dehydro-6-deoxy-D-mannose + NADPH + H+ (R05692, EC 1.1.1.271). Catalysed by GDP-L-fucose synthase: PCOAH_00022090.

## Reaction sequence 14
1) Acetyl-CoA + Oxaloacetate <=> Citrate. Reaction R00351 (PCOAH_00014760), as in step 1 of reaction sequence 5.
2) Citrate <=> Isocitrate. Reaction R01325 (PCOAH_00041680), as in step 2 of reaction sequence 5. Then: Reaction R01900 (PCOAH_00041680), as in step 2 of reaction sequence 5. Alternatively: Reaction R01324 (PCOAH_00041680), as in step 2 of reaction sequence 5.
3) Isocitrate <=> 2-Oxoglutarate. Reaction R01899 (PCOAH_00041320), as in step 3 of reaction sequence 5. Then: Reaction R00268 (PCOAH_00041320), as in step 3 of reaction sequence 5. Alternatively: Reaction R00267 (PCOAH_00041320), as in step 3 of reaction sequence 5.
4) 2-Oxoglutarate + Enzyme N6-(lipoyl)lysine => [Dihydrolipoyllysine-residue succinyltransferase] S-succinyldihydrolipoyllysine. 2-Oxoglutarate + Thiamin diphosphate <=> 3-Carboxy-1-hydroxypropyl-ThPP + CO2 (R00621, EC 1.2.4.2). Catalysed by 2-oxoglutarate dehydrogenase E1 component: PCOAH_00010930. Then: 3-Carboxy-1-hydroxypropyl-ThPP + Enzyme N6-(lipoyl)lysine <=> [Dihydrolipoyllysine-residue succinyltransferase] S-succinyldihydrolipoyllysine + Thiamin diphosphate (R03316, EC 1.2.4.2). Catalysed by 2-oxoglutarate dehydrogenase E1 component: PCOAH_00010930. Alternatively: 2-Oxoglutarate + Enzyme N6-(lipoyl)lysine <=> [Dihydrolipoyllysine-residue succinyltransferase] S-succinyldihydrolipoyllysine + CO2 (R01700, EC 1.2.4.2). Catalysed by 2-oxoglutarate dehydrogenase E1 component: PCOAH_00010930.
5) [Dihydrolipoyllysine-residue succinyltransferase] S-succinyldihydrolipoyllysine => Succinyl-CoA + Enzyme N6-(dihydrolipoyl)lysine. Succinyl-CoA + Enzyme N6-(dihydrolipoyl)lysine <=> CoA + [Dihydrolipoyllysine-residue succinyltransferase] S-succinyldihydrolipoyllysine (R02570, EC 2.3.1.61). Catalysed by 2-oxoglutarate dehydrogenase E2 component (dihydrolipoamide succinyltransferase): PCOAH_00039290.
6) Enzyme N6-(dihydrolipoyl)lysine <=> Enzyme N6-(lipoyl)lysine. Enzyme N6-(dihydrolipoyl)lysine + NAD+ <=> Enzyme N6-(lipoyl)lysine + NADH + H+ (R07618, EC 1.8.1.4). Catalysed by dihydrolipoyl dehydrogenase: PCOAH_00011500, PCOAH_00053560.
7) Succinyl-CoA <=> Succinate. GTP + Succinate + CoA <=> GDP + Orthophosphate + Succinyl-CoA (R00432, EC 6.2.1.4). Catalysed by succinyl-CoA synthetase alpha subunit: PCOAH_00024060; succinyl-CoA synthetase beta subunit: PCOAH_00048260. Alternatively: ITP + Succinate + CoA <=> IDP + Orthophosphate + Succinyl-CoA (R00727, EC 6.2.1.4). Catalysed by succinyl-CoA synthetase alpha subunit: PCOAH_00024060; succinyl-CoA synthetase beta subunit: PCOAH_00048260.
8) Succinate <=> Fumarate. Quinone + Succinate <=> Hydroquinone + Fumarate (R02164, EC 1.3.5.1). Catalysed by succinate dehydrogenase (ubiquinone) flavoprotein subunit: PCOAH_00013600; succinate dehydrogenase (ubiquinone) iron-sulfur subunit: PCOAH_00040340.
9) Fumarate <=> (S)-Malate. (S)-Malate <=> Fumarate + H2O (R01082, EC 4.2.1.2). Catalysed by fumarate hydratase, class I: PCOAH_00016450.
10) (S)-Malate <=> Oxaloacetate. (S)-Malate + Quinone <=> Oxaloacetate + Hydroquinone (R00361, EC 1.1.5.4). Catalysed by malate dehydrogenase (quinone): PCOAH_00035110.

## Reaction sequence 15 (genes listed for only part of it)
1) beta-D-Glucose 6-phosphate <=> D-Glucono-1,5-lactone 6-phosphate. beta-D-Glucose 6-phosphate + NADP+ <=> D-Glucono-1,5-lactone 6-phosphate + NADPH + H+ (R02736, EC 1.1.1.363, 1.1.1.49). Catalysed by glucose-6-phosphate 1-dehydrogenase: PCOAH_00045800. Alternatively: beta-D-Glucose 6-phosphate + NAD+ <=> D-Glucono-1,5-lactone 6-phosphate + NADH + H+ (R10907, EC 1.1.1.363). Catalysed by glucose-6-phosphate 1-dehydrogenase: PCOAH_00045800.
2) D-Glucono-1,5-lactone 6-phosphate <=> 6-Phospho-D-gluconate. Reaction R02035. No gene is listed for this step.
3) 6-Phospho-D-gluconate <=> D-Ribulose 5-phosphate. 6-Phospho-D-gluconate + NADP+ <=> D-Ribulose 5-phosphate + CO2 + NADPH + H+ (R01528, EC 1.1.1.44). Catalysed by 6-phosphogluconate dehydrogenase: PCOAH_00045710. Alternatively: 6-Phospho-D-gluconate + NAD+ <=> D-Ribulose 5-phosphate + CO2 + NADH + H+ (R10221, EC 1.1.1.343). Catalysed by 6-phosphogluconate dehydrogenase: PCOAH_00045710.
4) D-Ribulose 5-phosphate <=> D-Xylulose 5-phosphate (R01529, EC 5.1.3.1). Catalysed by ribulose-phosphate 3-epimerase: PCOAH_00054980.
5) From the product of step 3: D-Ribulose 5-phosphate <=> D-Ribose 5-phosphate. D-Ribose 5-phosphate <=> D-Ribulose 5-phosphate (R01056, EC 5.3.1.6). Catalysed by ribose 5-phosphate isomerase A: PCOAH_00030180.
6) D-Ribose 5-phosphate + D-Xylulose 5-phosphate <=> Sedoheptulose 7-phosphate + D-Glyceraldehyde 3-phosphate. Sedoheptulose 7-phosphate + D-Glyceraldehyde 3-phosphate <=> D-Ribose 5-phosphate + D-Xylulose 5-phosphate (R01641, EC 2.2.1.1). Catalysed by transketolase: PCOAH_00035870.
7) Sedoheptulose 7-phosphate + D-Glyceraldehyde 3-phosphate <=> D-Erythrose 4-phosphate + D-Fructose 6-phosphate. Reaction R08575. No gene is listed for this step.
8) D-Erythrose 4-phosphate + D-Xylulose 5-phosphate <=> D-Fructose 6-phosphate + D-Glyceraldehyde 3-phosphate. D-Fructose 6-phosphate + D-Glyceraldehyde 3-phosphate <=> D-Erythrose 4-phosphate + D-Xylulose 5-phosphate (R01067, EC 2.2.1.1). Catalysed by transketolase: PCOAH_00035870.
9) D-Fructose 6-phosphate <=> alpha-D-Glucose 6-phosphate. Reaction R13199 (PCOAH_00007760), as in step 2 of reaction sequence 3.
10) alpha-D-Glucose 6-phosphate <=> beta-D-Glucose 6-phosphate (R02739, EC 5.3.1.9). Catalysed by glucose-6-phosphate isomerase: PCOAH_00007760.

## Reaction sequence 16 (genes listed for only part of it)
1) Malonyl-[acyl-carrier protein] <=> Malonyl-[acp] methyl ester. Reaction R09543. No gene is listed for this step.
2) Malonyl-[acp] methyl ester <=> 3-Ketoglutaryl-[acp] methyl ester. Malonyl-[acp] methyl ester + Malonyl-[acyl-carrier protein] <=> 3-Ketoglutaryl-[acp] methyl ester + CO2 + Acyl-carrier protein (R10115, EC 2.3.1.179). Catalysed by 3-oxoacyl-[acyl-carrier-protein] synthase II: PCOAH_00034210.
3) 3-Ketoglutaryl-[acp] methyl ester <=> 3-Hydroxyglutaryl-[acp] methyl ester. 3-Ketoglutaryl-[acp] methyl ester + NADPH + H+ <=> 3-Hydroxyglutaryl-[acp] methyl ester + NADP+ (R10116, EC 1.1.1.100). Catalysed by 3-oxoacyl-[acyl-carrier protein] reductase: PCOAH_00016910.
4) 3-Hydroxyglutaryl-[acp] methyl ester <=> Enoylglutaryl-[acp] methyl ester. 3-Hydroxyglutaryl-[acp] methyl ester <=> Enoylglutaryl-[acp] methyl ester + H2O (R10117, EC 4.2.1.59). Catalysed by 3-hydroxyacyl-[acyl-carrier-protein] dehydratase: PCOAH_00043560.
5) Enoylglutaryl-[acp] methyl ester <=> Glutaryl-[acp] methyl ester. Enoylglutaryl-[acp] methyl ester + NADPH + H+ <=> Glutaryl-[acp] methyl ester + NADP+ (R10118, EC 1.3.1.10). Catalysed by enoyl-[acyl-carrier protein] reductase I: PCOAH_00035280.
6) Glutaryl-[acp] methyl ester <=> 3-Ketopimeloyl-[acp] methyl ester. Glutaryl-[acp] methyl ester + Malonyl-[acyl-carrier protein] <=> 3-Ketopimeloyl-[acp] methyl ester + CO2 + Acyl-carrier protein (R10119, EC 2.3.1.179). Catalysed by 3-oxoacyl-[acyl-carrier-protein] synthase II: PCOAH_00034210.
7) 3-Ketopimeloyl-[acp] methyl ester <=> 3-Hydroxypimeloyl-[acp] methyl ester. 3-Ketopimeloyl-[acp] methyl ester + NADPH + H+ <=> 3-Hydroxypimeloyl-[acp] methyl ester + NADP+ (R10120, EC 1.1.1.100). Catalysed by 3-oxoacyl-[acyl-carrier protein] reductase: PCOAH_00016910.
8) 3-Hydroxypimeloyl-[acp] methyl ester <=> Enoylpimeloyl-[acp] methyl ester. 3-Hydroxypimeloyl-[acp] methyl ester <=> Enoylpimeloyl-[acp] methyl ester + H2O (R10121, EC 4.2.1.59). Catalysed by 3-hydroxyacyl-[acyl-carrier-protein] dehydratase: PCOAH_00043560.
9) Enoylpimeloyl-[acp] methyl ester <=> Pimeloyl-[acyl-carrier protein] methyl ester. Enoylpimeloyl-[acp] methyl ester + NADPH + H+ <=> Pimeloyl-[acyl-carrier protein] methyl ester + NADP+ (R10122, EC 1.3.1.10). Catalysed by enoyl-[acyl-carrier protein] reductase I: PCOAH_00035280.
10) Pimeloyl-[acyl-carrier protein] methyl ester <=> Pimeloyl-[acyl-carrier protein]. Reaction R09725. No gene is listed for this step.

## Reaction sequence 17
1) L-Glutamine <=> Carbamoyl phosphate. 2 ATP + L-Glutamine + HCO3- + H2O <=> 2 ADP + Orthophosphate + L-Glutamate + Carbamoyl phosphate (R00575, EC 6.3.5.5). Catalysed by carbamoyl-phosphate synthase: PCOAH_00038040.
2) Carbamoyl phosphate <=> N-Carbamoyl-L-aspartate. Carbamoyl phosphate + L-Aspartate <=> Orthophosphate + N-Carbamoyl-L-aspartate (R01397, EC 2.1.3.2). Catalysed by aspartate carbamoyltransferase catalytic subunit: PCOAH_00041410.
3) N-Carbamoyl-L-aspartate <=> (S)-Dihydroorotate. (S)-Dihydroorotate + H2O <=> N-Carbamoyl-L-aspartate (R01993, EC 3.5.2.3). Catalysed by dihydroorotase: PCOAH_00043790.
4) (S)-Dihydroorotate <=> Orotate. (S)-Dihydroorotate + Quinone <=> Orotate + Hydroquinone (R01868, EC 1.3.5.2). Catalysed by dihydroorotate dehydrogenase: PCOAH_00036870.
5) Orotate + 5-Phospho-alpha-D-ribose 1-diphosphate <=> Orotidine 5'-phosphate. Orotidine 5'-phosphate + Diphosphate <=> Orotate + 5-Phospho-alpha-D-ribose 1-diphosphate (R01870, EC 2.4.2.10). Catalysed by orotate phosphoribosyltransferase: PCOAH_00030370.
6) Orotidine 5'-phosphate <=> UMP. Orotidine 5'-phosphate <=> UMP + CO2 (R00965, EC 4.1.1.23). Catalysed by orotidine-5'-phosphate decarboxylase: PCOAH_00014690.

## Reaction sequence 18 (genes listed for only part of it)
1) L-Glutamate <=> L-Glutamyl-tRNA(Glu). tRNA(Glu) + L-Glutamate + ATP <=> L-Glutamyl-tRNA(Glu) + Diphosphate + AMP (R05578, EC 6.1.1.17). Catalysed by glutamyl-tRNA synthetase: PCOAH_00033240, PCOAH_00040950.
2) L-Glutamyl-tRNA(Glu) <=> (S)-4-Amino-5-oxopentanoate. Reaction R04109. No gene is listed for this step.
3) (S)-4-Amino-5-oxopentanoate <=> 5-Aminolevulinate. Reaction R02272. No gene is listed for this step.
4) 5-Aminolevulinate <=> Porphobilinogen. Reaction R00036. No gene is listed for this step.
5) Porphobilinogen <=> Hydroxymethylbilane. 4 Porphobilinogen + H2O <=> Hydroxymethylbilane + 4 Ammonia (R00084, EC 2.5.1.61). Catalysed by hydroxymethylbilane synthase: PCOAH_00007240.
6) Hydroxymethylbilane <=> Uroporphyrinogen III. Reaction R03165. No gene is listed for this step.
7) Uroporphyrinogen III <=> Coproporphyrinogen III. Uroporphyrinogen III <=> Coproporphyrinogen III + 4 CO2 (R03197, EC 4.1.1.37). Catalysed by uroporphyrinogen decarboxylase: PCOAH_00036280.

The pathway described above: Metabolic pathways - Plasmodium coatneyi
KEGG pathway pcot01100
Class: Pathway map
